inosine-5'-phosphate biosynthesis III in an organism or community that the file does not name
Subsystem of YL27 (AGStecher/OMM12-Resource), a genome-scale metabolic model of an organism or community that the file does not name. It holds 4 reactions and 3 genes.

1. N6-(1,2-dicarboxyethyl)AMP AMP-lyase (fumarate-forming) (rxn00800_c0), EC 4.3.2.2
   Adenylosuccinate <=> AMP + Fumarate  (cytosol)
   Genes: QQR09962_1
   KEGG R01083; MetaNetX MNXR95493

2. 1-(5'-Phosphoribosyl)-5-amino-4-(N-succinocarboxamide)-imidazole AMP-lyase (rxn03136_c0), EC 4.3.2.2
   SAICAR <=> H+ + Fumarate + AICAR  (cytosol)
   Genes: QQR09962_1
   MetaNetX MNXR95494

3. IMP 1,2-hydrolase (decyclizing) (rxn00832_c0), EC 3.5.4.10
   H2O + IMP <=> FAICAR  (cytosol)
   Genes: QQR09642_1
   KEGG R01127; MetaNetX MNXR100783

4. 1-(5-Phosphoribosyl)-5-amino-4-carboxyimidazole:L-aspartate ligase (ADP-forming) (rxn03147_c0), EC 6.3.2.6
   ATP + L-Aspartate + 5'-Phosphoribosyl-4-carboxy-5-aminoimidazole => H+ + ADP + Phosphate + SAICAR  (cytosol)
   Genes: QQR09960_1
   MetaNetX MNXR103158